EMBL GEMs Turicibacter sanguinis PC909: Arginine and proline metabolism
Organism: Turicibacter sanguinis PC909
12 reactions and 9 genes.
The model file names no subsystems; reactions are grouped by the subsystem or pathway that their identifiers have in BiGG, VMH, KEGG or MetaCyc, so a group may be only a fragment of its pathway.

1. Adenosylmethionine decarboxylase (ADMDC), EC 4.1.1.50
   S-Adenosyl-L-methionine + H+ -> S-Adenosylmethioninamine + CO2  (cytosol)
   Genes: speD [WP_006784691_1]

2. Spermidine synthase (SPMS), EC 2.5.1.16
   S-Adenosylmethioninamine + Putrescine -> 5-Methylthioadenosine + H+ + Spermidine  (cytosol)
   Genes: WP_006784690.1

3. Methylthioadenosine nucleosidase (MTAN), EC 3.2.2.9
   5-Methylthioadenosine + H2O -> 5-Methylthio-D-ribose + Adenine  (cytosol)
   Genes: mtnN [WP_006783352_1] or WP_006783442.1

4. Arginine decarboxylase (ARGDC), EC 4.1.1.19
   L-Arginine + H+ -> Agmatine + CO2  (cytosol)
   Genes: WP_006784692.1

5. Agmatinase (AGMT), EC 3.5.3.11
   Agmatine + H2O -> Putrescine + Urea  (cytosol)
   Genes: speB [WP_006784689_1]

6. Carbamoyl-phosphate synthase (glutamine-hydrolysing) (CBPS), EC 6.3.5.5
   2 ATP + L-Glutamine + H2O + Bicarbonate -> 2 ADP + Carbamoyl phosphate + L-Glutamate + 2 H+ + Phosphate  (cytosol)
   Genes: WP_006785114.1 and HLK68_RS03725 [WP_006785115_1]

7. Ornithine Decarboxylase (ORNDC), EC 4.1.1.17
   H+ + Ornithine -> CO2 + Putrescine  (cytosol)
   Genes: WP_006784692.1

8. Ornithine transaminase (ORNTA), EC 2.6.1.13
   2-Oxoglutarate + Ornithine -> L-Glutamate + L-Glutamate 5-semialdehyde  (cytosol)

9. L-glutamate 5-semialdehyde dehydratase (spontaneous) (G5SADs)
   L-Glutamate 5-semialdehyde -> 1-Pyrroline-5-carboxylate + H+ + H2O  (cytosol)
   Genes: none (spontaneous)

10. Pyrroline-5-carboxylate reductase (P5CR), EC 1.5.1.2
   1-Pyrroline-5-carboxylate + 2 H+ + NADPH -> NADP+ + L-Proline  (cytosol)
   Genes: proC [WP_006785667_1]

11. Pyrroline-5-carboxylate reductase(nadh) (P5CRx), EC 1.5.99.8
   1-Pyrroline-5-carboxylate + 2 H+ + NADH -> NAD+ + L-Proline  (cytosol)
   Genes: proC [WP_006785667_1]

12. Succinate-semialdehyde dehydrogenase (NADP) (SSALy), EC 1.2.1.79
   H2O + NADP+ + Succinic semialdehyde -> 2 H+ + NADPH + Succinate  (cytosol)